ppGpp biosynthesis in an organism or community that the file does not name
Subsystem of Mergem of draft translated to metanetx (mergem v1.1.0) (natJimenez/eukaryo_methods), a genome-scale metabolic model of an organism or community that the file does not name. It holds 3 reactions and 22 genes.
The model file names no subsystems; reactions are grouped by the subsystem or pathway that their identifiers have in BiGG, VMH, KEGG or MetaCyc, so a group may be only a fragment of its pathway.

reaction | equation | compartment | EC | gene rule | PMID
MNXR96119: nucleoside diphosphate kinase | GDP + ATP -> GTP + ADP | cytosol | - | gp_EGW__ZERO____FOUR____THREE____SIX____FIVE______FOUR____SIX______ONE__ or gp_EGW__ZERO____SEVEN____SIX____SEVEN____FOUR______FOUR____SIX______ONE__ or gp_EGV__NINE____NINE____SEVEN____FIVE____ONE______FOUR____SIX______ONE__ or gp_EGW__ZERO____EIGHT____TWO____SIX____EIGHT______FOUR____SIX______ONE__ or gp_EGW__ONE____ONE____ZERO____ZERO____NINE______FOUR____SIX______ONE__ or gp_EGW__ZERO____TWO____SIX____SIX____ZERO______FOUR____SIX______ONE__ or gp_EGV__NINE____TWO____ONE____FOUR____TWO______FOUR____SIX______ONE__ or gp_EGW__ZERO____SIX____ZERO____SEVEN____EIGHT______FOUR____SIX______ONE__ or gp_EGW__ZERO____EIGHT____TWO____SIX____SEVEN______FOUR____SIX______ONE__ or gp_EGW__ZERO____FIVE____FOUR____SIX____SEVEN______FOUR____SIX______ONE__ or gp_EGV__NINE____THREE____FIVE____EIGHT____EIGHT______FOUR____SIX______ONE__ or gp_EGW__ZERO____ONE____TWO____FIVE____FIVE______FOUR____SIX______ONE__ or gp_EGV__NINE____FIVE____ZERO____FIVE____TWO______FOUR____SIX______ONE__ or gp_EGW__ZERO____THREE____FOUR____SEVEN____SEVEN______FOUR____SIX______ONE__ or gp_EGW__ONE____ONE____TWO____SIX____ONE______FOUR____SIX______ONE__ or gp_EGW__ONE____THREE____NINE____THREE____THREE______FOUR____SIX______ONE__ or gp_EGV__NINE____EIGHT____EIGHT____FIVE____THREE______FOUR____SIX______ONE__ or gp_EGV__NINE____EIGHT____SEVEN____FOUR____SEVEN______FOUR____SIX______ONE__ or gp_EGW__ZERO____FOUR____FOUR____TWO____FIVE______FOUR____SIX______ONE__ or gp_EGW__ZERO____TWO____ZERO____EIGHT____SEVEN______FOUR____SIX______ONE__ | -
MNXR103109: guanosine-3',5'-bis(diphosphate) 3'-diphosphatase | ppGpp + H2O -> H+ + diphosphate + GDP | cytosol | - | gp_EGW__ONE____TWO____SEVEN____NINE____NINE______FOUR____SIX______ONE__ or gp_EGW__ZERO____SIX____ZERO____ONE____FIVE______FOUR____SIX______ONE__ | -
MNXR188101: guanosine 3'-diphosphate 5'-triphosphate 3'-diphosphatase | pppGpp + H2O -> GTP + diphosphate + H+ | cytosol | - | gp_EGW__ONE____TWO____SEVEN____NINE____NINE______FOUR____SIX______ONE__ or gp_EGW__ZERO____SIX____ZERO____ONE____FIVE______FOUR____SIX______ONE__ | -